lipid remodeling, cold stress in an organism or community that the file does not name
Subsystem of Model Exported from COBRA Toolbox (emilpaulitz/PCM), a genome-scale metabolic model of an organism or community that the file does not name. It holds 6 reactions.

reaction | equation | compartment | EC | gene rule | PMID
PES_pg1: phytyl ester synthase | [FA0706] 16:0-acp [Hexadecanoyl-[acyl-carrier-protein]] [chloroplast] + [GL0201] DG(16:0/16:0) [chloroplastMembrane] → holo-[acyl-carrier-protein] [chloroplast] + [GL0301] TG(16:0/16:0/16:0) [plastoglobuli] | several | 2.3.1.- | - | -
PES_pg16: phytyl ester synthase | [FA0706] 16:0-acp [Hexadecanoyl-[acyl-carrier-protein]] [chloroplast] + [GL0201] DG(18:1(9Z)_18:2(9Z,12Z)) [chloroplastMembrane] → holo-[acyl-carrier-protein] [chloroplast] + [GL0301] TG(16:0_18:1(9Z)_18:2(9Z,12Z)) [plastoglobuli] | several | 2.3.1.- | - | -
PES_pg77: phytyl ester synthase | [FA0706] 18:0-acp [Stearoyl-(acyl-carrier-protein)] [chloroplast] + [GL0201] DG(16:0/16:0) [chloroplastMembrane] → holo-[acyl-carrier-protein] [chloroplast] + [GL0301] TG(16:0/16:0/18:0) [plastoglobuli] | several | 2.3.1.- | - | -
SFR_h41: galactolipid galactosyltransferase | [GL0501] MGDG(18:2(9Z,12Z)_18:3(9Z,12Z,15Z)) + [GL0501] MGDG(16:0/18:2(9Z,12Z)), eukaryotic → [GL0501] DGDG(18:2(9Z,12Z)_18:3(9Z,12Z,15Z)) + [GL0201] DG(16:0/18:2(9Z,12Z)), eukaryotic | chloroplastMembrane | 2.4.1.184 | - | -
SFR_h45: galactolipid galactosyltransferase | [GL0501] MGDG(18:2(9Z,12Z)_18:3(9Z,12Z,15Z)) + [GL0501] MGDG(16:0/18:2(9Z,12Z)), eukaryotic → [GL0201] DG(18:2(9Z,12Z)_18:3(9Z,12Z,15Z)) + [GL0501] DGDG(16:0/18:2(9Z,12Z)), eukaryotic | chloroplastMembrane | 2.4.1.184 | - | -
PES_pg94: phytyl ester synthase | [FA0706] 18:0-acp [Stearoyl-(acyl-carrier-protein)] [chloroplast] + [GL0201] DG(18:2(9Z,12Z)_18:3(9Z,12Z,15Z)) [chloroplastMembrane] → holo-[acyl-carrier-protein] [chloroplast] + [GL0301] TG(18:2(9Z,12Z)/18:3(9Z,12Z,15Z)/18:0) [plastoglobuli] | several | 2.3.1.- | - | -